Citrobacter_youngae_Metacyc (JunGeng/Microbiota-D3): nitrate reduction X (dissimilatory, periplasmic)
Organism: Citrobacter youngae
3 reactions and 5 genes.

1. ubiquinolmdash[NapC cytochrome] reductase
   2 Cytochromes-C-Oxidized + UQH2 -> 2 H+ + 2 A-REDUCED-TORY-PROTEIN + UQ  (system)
   Genes: napG or napH

2. nitrate reductase (cytochrome), EC 1.9.6.1
   nitrate + 2 H+ + 2 A-REDUCED-TORY-PROTEIN -> nitrite + 2 Cytochromes-C-Oxidized + H2O  (system)
   Genes: napB or WP_124021787.1

3. aerobic glycerol 3-phosphate dehydrogenase, EC 1.1.5.3
   sn-glycerol 3-phosphate + UQ -> glycerone phosphate + UQH2  (system)
   Genes: glpD

Genes: napG, napH, napB, WP_124021787.1, glpD